PlantCoreMetabolism v1.3.0 (cropsinsilico/tissue-specific-FBA-models): formaldehydeoxidationV(tetrahydrofolatepathway)
Organism: an organism or community that the file does not name
3 reactions and 11 genes.

1. FORMATETHFLIG-RXN:Formate--tetrahydrofolate ligase (FORMATETHFLIG_RXN_p), EC 6.3.4.3
   0.4 H+ [plastid] + 0.9 ATP [plastid] + 0.1 aATP [plastid] + Tetrahydrofolate [plastid] + Formate [plastid] -> 0.7 Pi [cytoplasm] + 0.8 ADP [plastid] + 10-FORMYL-THF [plastid] + 0.3 aPi [cytoplasm] + 0.2 aADP [plastid]
   Genes: Glyma.20G243700 or Glyma.20G243700 or Glyma.10G112700 or Glyma.10G293800 or Glyma.10G112700 or Glyma.20G243700 or Glyma.10G293800 or Glyma.10G293800 or Glyma.10G112700

2. METHYLENETHFDEHYDROG-NADP-RXN:Methylenetetrahydrofolate dehydrogenase (NADP+) (METHYLENETHFDEHYDROG_NADP_RXN_c), EC 1.5.1.5
   METHYLENE-THF + NADP -> 5-10-METHENYL-THF + NADPH  (cytoplasm)
   Genes: Glyma.03G000600 or Glyma.06G315600 or Glyma.09G262300 or Glyma.19G209700 or Glyma.18G229900 or Glyma.06G316100 or Glyma.03G212700 or Glyma.03G065800

3. METHENYLTHFCYCLOHYDRO-RXN:Methenyltetrahydrofolate cyclohydrolase (METHENYLTHFCYCLOHYDRO_RXN_c), EC 3.5.4.9
   5-10-METHENYL-THF + H2O -> 10-FORMYL-THF + H+  (cytoplasm)
   Genes: Glyma.06G316100 or Glyma.03G000600 or Glyma.03G212700 or Glyma.06G316100 or Glyma.06G315600 or Glyma.19G209700 or Glyma.03G212700 or Glyma.03G065800 or Glyma.03G065800 or Glyma.18G229900 or Glyma.09G262300 or Glyma.09G262300 or Glyma.18G229900 or Glyma.03G212700 or Glyma.19G209700 or Glyma.19G209700 or Glyma.06G315600

Genes: Glyma.20G243700, Glyma.10G112700, Glyma.10G293800, Glyma.06G316100, Glyma.03G000600, Glyma.03G212700, Glyma.06G315600, Glyma.19G209700, Glyma.03G065800, Glyma.18G229900, Glyma.09G262300